Path2Models BMID000000140960: Citrate cycle (TCA cycle)
Organism: Streptococcus pneumoniae serotype 19F (strain G54)
17 reactions and 11 genes.
The model assigns no subsystems; reactions are grouped by the KEGG pathway of their KEGG reaction, so a group may be only a fragment of its pathway. Arrows are two-way because the pipeline did not curate directions.

- H(+) + oxalatosuccinate(3-) <=> CO(2) + 2-oxoglutarate in the intracellular. oxalosuccinate carboxy-lyase (2-oxoglutarate-forming) (EC 1.1.1.41, 1.1.1.42, 4.1.1.-), no gene assigned.
- 2 H(+) + CO(2) + 2 reduced ferredoxin + succinyl-CoA(5-) <=> CoA + 2 oxidized ferredoxin + 2-oxoglutarate in the intracellular. 2-oxoglutarate:ferredoxin oxidoreductase (decarboxylating) (EC 1.2.7.3), encoded by SPG_1062.
- 2 H(+) + 2-oxoglutarate + Thiamine diphosphate <=> CO(2) + 3-Carboxy-1-hydroxypropyl-ThPP in the intracellular. R00621 (EC 1.2.4.2), encoded by SPG_1062.
- [Dihydrolipoyllysine-residue succinyltransferase] S-succinyldihydrolipoyllysine + Thiamine diphosphate <=> 3-Carboxy-1-hydroxypropyl-ThPP + Enzyme N6-(lipoyl)lysine in the intracellular. R03316 (EC 1.2.4.2), encoded by SPG_1062.
- H(+) + [Dihydrolipoyllysine-residue acetyltransferase] S-acetyldihydrolipoyllysine + Thiamine diphosphate <=> 2-Hydroxyethyl-ThPP + Enzyme N6-(lipoyl)lysine in the intracellular. R03270 (EC 1.2.4.1), encoded by SPG_1064 or SPG_1065 or SPG_1062 or SPG_1063.
- H(+) + H(+) + pyruvate + Thiamine diphosphate <=> CO(2) + 2-Hydroxyethyl-ThPP in the intracellular. pyruvate:thiamin diphosphate acetaldehydetransferase (decarboxylating) (EC 1.2.4.1, 2.2.1.6, 4.1.1.1), encoded by SPG_1064 or SPG_1065 or SPG_0407 or SPG_0408 or SPG_1062 or SPG_1063 or MetaCyc_GCA3_1064_MONOMER.
- H(+) + CO(2) + reduced ferredoxin + acetyl-CoA(4-) <=> CoA + oxidized ferredoxin + pyruvate in the intracellular. pyruvate:ferredoxin 2-oxidoreductase (CoA-acetylating) (EC 1.2.7.-, 1.2.7.1), encoded by SPG_0238 or SPG_0424 or SPG_1062 or SPG_1063 or SPG_1064 or SPG_1065.
- CO(2) + ADP + phosphoenolpyruvate <=> ATP + oxaloacetate in the intracellular. ATP:oxaloacetate carboxy-lyase (transphosphorylating;phosphoenolpyruvate-forming) (EC 4.1.1.49), encoded by SPG_0989.
- H(+) + oxaloacetate + GTP <=> CO(2) + GDP(2-) + phosphoenolpyruvate in the intracellular. GTP:oxaloacetate carboxy-lyase (adding GTP;phosphoenolpyruvate-forming) (EC 4.1.1.32), encoded by SPG_0989.
- H(+) + CO(2) + phosphoenolpyruvate + IDP <=> ITP(3-) + oxaloacetate in the intracellular. ITP:oxaloacetate carboxy-lyase (adding ITP; phosphoenolpyruvate-forming) (EC 4.1.1.32, 4.1.1.49), encoded by SPG_0989.
- H(+) + NADH(2-) + oxaloacetate <=> NAD(+) + (S)-malate in the intracellular. (S)-malate:NAD+ oxidoreductase (EC 1.1.1.299, 1.1.1.37, 1.1.1.38), encoded by MetaCyc_GCA3_1112_MONOMER.
- H2O + fumarate(2-) <=> (S)-malate in the intracellular. (S)-malate hydro-lyase (fumarate-forming) (EC 4.2.1.2), no gene assigned.
- H(+) + NADH(2-) + Enzyme N6-(lipoyl)lysine <=> dihydrolipoylprotein + NAD(+) in the intracellular. enzyme N6-(dihydrolipoyl)lysine:NAD+ oxidoreductase (EC 1.8.1.4), encoded by SPG_1062 or SPG_1063 or SPG_1064 or SPG_1065.
- dihydrolipoylprotein + acetyl-CoA(4-) <=> CoA + [Dihydrolipoyllysine-residue acetyltransferase] S-acetyldihydrolipoyllysine in the intracellular. acetyl-CoA:enzyme N6-(dihydrolipoyl)lysine S-acetyltransferase (EC 2.3.1.12), encoded by SPG_1063 or SPG_1062 or SPG_1064 or SPG_1065.
- dihydrolipoylprotein + succinyl-CoA(5-) <=> CoA + [Dihydrolipoyllysine-residue succinyltransferase] S-succinyldihydrolipoyllysine in the intracellular. succinyl-CoA:enzyme N6-(dihydrolipoyl)lysine S-succinyltransferase (EC 2.3.1.61), encoded by SPG_1062.
- H2O + acetyl-CoA(4-) + oxaloacetate <=> H(+) + CoA + citrate in the intracellular. acetyl-CoA:oxaloacetate C-acetyltransferase (thioester-hydrolysing) (EC 2.3.3.1, 2.3.3.3, 4.1.3.7), no gene assigned.
- H2O + cis-aconitate(3-) <=> citrate in the intracellular. citrate hydro-lyase (cis-aconitate-forming) (EC 4.2.1.3, 4.2.1.4), no gene assigned.